SRR9274611.asm1 (Gibbons-Lab/2021_microbiome_course_data): Propanoate metabolism
Organism: an organism or community that the file does not name
5 reactions and 5 genes.
The model file names no subsystems; reactions are grouped by the subsystem or pathway that their identifiers have in BiGG, VMH, KEGG or MetaCyc, so a group may be only a fragment of its pathway.

1. Acetyl-CoA synthase (propionate) (ACS2), EC 6.2.1.17
   ATP + Coenzyme A + Propionate (n-C3:0) => AMP + Propanoyl-CoA + Diphosphate  (cytosol)
   Genes: k141_133_42

2. PACPT_1
   Coenzyme A + Propionyladenylate <=> AMP + Propanoyl-CoA  (cytosol)
   Genes: k141_133_42 or k141_317_13

3. Propionyl-CoA carboxylase (PPCOAC), EC 6.4.1.3
   ATP + Bicarbonate + Propanoyl-CoA => ADP + H+ + (S)-Methylmalonyl-CoA + Phosphate  (cytosol)
   Genes: k141_148_29 or k141_276_75 or k141_293_59

4. APAT_1
   ATP + Propionate (n-C3:0) <=> Propionyladenylate + Diphosphate  (cytosol)
   Genes: k141_133_42 or k141_317_13

5. (S)-Methylmalonate semialdehyde:NAD+ oxidoreductase (CoA-propanoylating) (MMTSAO), EC 1.2.1.27
   Coenzyme A + (S)-Methylmalonate semialdehyde + Nicotinamide adenine dinucleotide => CO2 + Nicotinamide adenine dinucleotide - reduced + Propanoyl-CoA  (cytosol)

Genes: k141_133_42, k141_317_13, k141_148_29, k141_276_75, k141_293_59